A KEGG organism pathway
Organism: Streptomyces tanashiensis (Prokaryotes > Bacteria > Actinomycetota > Streptomyces) (part 2 of 2)
Projected from a reference pathway through KEGG orthologs, so not all of it need apply to this organism.

Reaction sequence 15
Step 5: New starting compound: D-Ribulose 5-phosphate => L-3,4-Dihydroxybutan-2-one 4-phosphate. D-Ribulose 5-phosphate <=> L-3,4-Dihydroxybutan-2-one 4-phosphate + Formate (R07281, EC 4.1.99.12). Catalysed by 3,4-dihydroxy 2-butanone 4-phosphate synthase / GTP cyclohydrolase II: LDH80_32315.
Step 6: 5-Amino-6-(1-D-ribitylamino)uracil + L-3,4-Dihydroxybutan-2-one 4-phosphate => 6,7-Dimethyl-8-(D-ribityl)lumazine. 5-Amino-6-(1-D-ribitylamino)uracil + L-3,4-Dihydroxybutan-2-one 4-phosphate <=> 6,7-Dimethyl-8-(D-ribityl)lumazine + 2 H2O + Orthophosphate (R04457, EC 2.5.1.78). Catalysed by 6,7-dimethyl-8-ribityllumazine synthase: ribH (LDH80_32320).
Step 7: 6,7-Dimethyl-8-(D-ribityl)lumazine => Riboflavin. 2 6,7-Dimethyl-8-(D-ribityl)lumazine <=> Riboflavin + 5-Amino-6-(1-D-ribitylamino)uracil (R00066, EC 2.5.1.9). Catalysed by riboflavin synthase: LDH80_32305.
Step 8: Riboflavin => FMN. ATP + Riboflavin <=> ADP + FMN (R00549, EC 2.7.1.26). Catalysed by riboflavin kinase / FMN adenylyltransferase: LDH80_11845.
Step 9: FMN => FAD. ATP + FMN <=> Diphosphate + FAD (R00161, EC 2.7.7.2). Catalysed by riboflavin kinase / FMN adenylyltransferase: LDH80_11845.

Reaction sequence 16
Step 1: L-Glutamine => Carbamoyl phosphate. 2 ATP + L-Glutamine + HCO3- + H2O <=> 2 ADP + Orthophosphate + L-Glutamate + Carbamoyl phosphate (R00575, EC 6.3.5.5). Catalysed by carbamoyl-phosphate synthase large subunit: carB (LDH80_32155); carbamoyl-phosphate synthase small subunit: carA (LDH80_32150).
Step 2: Carbamoyl phosphate => N-Carbamoyl-L-aspartate. Carbamoyl phosphate + L-Aspartate <=> Orthophosphate + N-Carbamoyl-L-aspartate (R01397, EC 2.1.3.2). Catalysed by aspartate carbamoyltransferase catalytic subunit: LDH80_32135.
Step 3: N-Carbamoyl-L-aspartate => (S)-Dihydroorotate. (S)-Dihydroorotate + H2O <=> N-Carbamoyl-L-aspartate (R01993, EC 3.5.2.3). Catalysed by dihydroorotase: LDH80_32140.
Step 4: (S)-Dihydroorotate => Orotate. (S)-Dihydroorotate + Quinone <=> Orotate + Hydroquinone (R01868, EC 1.3.5.2). Catalysed by dihydroorotate dehydrogenase: LDH80_32160.
Step 5: Orotate + 5-Phospho-alpha-D-ribose 1-diphosphate => Orotidine 5'-phosphate. Orotidine 5'-phosphate + Diphosphate <=> Orotate + 5-Phospho-alpha-D-ribose 1-diphosphate (R01870, EC 2.4.2.10). Catalysed by orotate phosphoribosyltransferase: pyrE (LDH80_21375).
Step 6: Orotidine 5'-phosphate => UMP. Orotidine 5'-phosphate <=> UMP + CO2 (R00965, EC 4.1.1.23). Catalysed by orotidine-5'-phosphate decarboxylase: pyrF (LDH80_32165).

Reaction sequence 17 (genes listed for only part of it)
Step 1: L-Tryptophan => L-Formylkynurenine. L-Tryptophan + Oxygen <=> L-Formylkynurenine (R00678, EC 1.13.11.11). Catalysed by tryptophan 2,3-dioxygenase: LDH80_21405.
Step 2: L-Formylkynurenine => L-Kynurenine. Reaction R01959. No gene is listed for this step.
Step 3: L-Kynurenine => 3-Hydroxy-L-kynurenine. Reaction R01960. No gene is listed for this step.
Step 4: 3-Hydroxy-L-kynurenine => 3-Hydroxyanthranilate. 3-Hydroxy-L-kynurenine + H2O <=> 3-Hydroxyanthranilate + L-Alanine (R02668, EC 3.7.1.3). Catalysed by kynureninase: kynU (LDH80_21410).
Step 5: 3-Hydroxyanthranilate => 2-Amino-3-carboxymuconate semialdehyde. Reaction R02665. No gene is listed for this step.
Step 6: 2-Amino-3-carboxymuconate semialdehyde => Quinolinate. Quinolinate + H2O <=> 2-Amino-3-carboxymuconate semialdehyde (R04293). Non-enzymatic.
Step 7: Quinolinate => Nicotinate D-ribonucleotide. Reaction R03348 (nadC), as in step 3 of reaction sequence 6.
Step 8: Nicotinate D-ribonucleotide => Deamino-NAD+. Reaction R03005 (nadD), as in step 4 of reaction sequence 6.
Step 9: Deamino-NAD+ => NAD+. Reaction R00189 (nadE), as in step 5 of reaction sequence 6. Alternatively: Reaction R00257 (LDH80_27990), as in step 5 of reaction sequence 6.

Reaction sequence 18 (genes listed for only part of it)
Step 1: Sulfur-carrier protein => Adenylyl-[sulfur-carrier protein]. Reaction R07459. No gene is listed for this step.
Step 2: Adenylyl-[sulfur-carrier protein] => Thiocarboxy-[sulfur-carrier protein]. Reaction R07461. No gene is listed for this step.
Step 3: New starting compound: Glycine => Iminoglycine. Glycine + Oxygen <=> Iminoglycine + Hydrogen peroxide (R07463, EC 1.4.3.19). Catalysed by glycine oxidase: thiO (LDH80_28705).
Step 4: 1-Deoxy-D-xylulose 5-phosphate + Iminoglycine + Thiocarboxy-[sulfur-carrier protein] => 2-[(2R,5Z)-2-Carboxy-4-methylthiazol-5(2H)-ylidene]ethyl phosphate. 1-Deoxy-D-xylulose 5-phosphate + Iminoglycine + Thiocarboxy-[sulfur-carrier protein] <=> 2-[(2R,5Z)-2-Carboxy-4-methylthiazol-5(2H)-ylidene]ethyl phosphate + Sulfur-carrier protein + 2 H2O (R10247, EC 2.8.1.10). Catalysed by thiazole synthase: LDH80_28695.
Step 5: 2-[(2R,5Z)-2-Carboxy-4-methylthiazol-5(2H)-ylidene]ethyl phosphate => 2-(2-Carboxy-4-methylthiazol-5-yl)ethyl phosphate. Reaction R09977. No gene is listed for this step.
Step 6: New starting compound: Aminoimidazole ribotide => 4-Amino-2-methyl-5-(phosphooxymethyl)pyrimidine. Aminoimidazole ribotide + S-Adenosyl-L-methionine <=> 4-Amino-2-methyl-5-(phosphooxymethyl)pyrimidine + 5'-Deoxyadenosine + L-Methionine + Formate + CO (R03472, EC 4.1.99.17). Catalysed by phosphomethylpyrimidine synthase: thiC (LDH80_20105).
Step 7: 4-Amino-2-methyl-5-(phosphooxymethyl)pyrimidine => 4-Amino-5-hydroxymethyl-2-methylpyrimidine diphosphate. ATP + 4-Amino-2-methyl-5-(phosphooxymethyl)pyrimidine <=> ADP + 4-Amino-5-hydroxymethyl-2-methylpyrimidine diphosphate (R04509, EC 2.7.4.7). Catalysed by hydroxymethylpyrimidine/phosphomethylpyrimidine kinase: thiD (LDH80_12405).
Step 8: 4-Amino-5-hydroxymethyl-2-methylpyrimidine diphosphate + 2-(2-Carboxy-4-methylthiazol-5-yl)ethyl phosphate => Thiamin monophosphate. 4-Amino-5-hydroxymethyl-2-methylpyrimidine diphosphate + 2-(2-Carboxy-4-methylthiazol-5-yl)ethyl phosphate <=> Thiamin monophosphate + Diphosphate + CO2 (R10712, EC 2.5.1.3). Catalysed by thiamine-phosphate pyrophosphorylase: thiE (LDH80_28720).
Step 9: Thiamin monophosphate => Thiamin diphosphate. ATP + Thiamin monophosphate <=> ADP + Thiamin diphosphate (R00617, EC 2.7.4.16). Catalysed by thiamine-monophosphate kinase: LDH80_12410.

Reaction sequence 19 (genes listed for only part of it)
Step 1: Chorismate <=> 4-Hydroxybenzoate. Reaction R01302. No gene is listed for this step.
Step 2: 4-Hydroxybenzoate + all-trans-Polyprenyl diphosphate => 4-Hydroxy-3-polyprenylbenzoate. all-trans-Polyprenyl diphosphate + 4-Hydroxybenzoate <=> 4-Hydroxy-3-polyprenylbenzoate + Diphosphate (R05000, EC 2.5.1.39). Catalysed by 4-hydroxybenzoate polyprenyltransferase: LDH80_22905.
Step 3: 4-Hydroxy-3-polyprenylbenzoate => 2-Polyprenylphenol. 2-Polyprenylphenol + CO2 <=> 4-Hydroxy-3-polyprenylbenzoate (R04985, EC 4.1.1.98). Catalysed by 4-hydroxy-3-polyprenylbenzoate decarboxylase: LDH80_22900; flavin prenyltransferase: LDH80_22910.
Step 4: 2-Polyprenylphenol => 2-Polyprenyl-6-hydroxyphenol. Reaction R08768. No gene is listed for this step.
Step 5: 2-Polyprenyl-6-hydroxyphenol => 2-Polyprenyl-6-methoxyphenol. 2-Polyprenyl-6-hydroxyphenol + S-Adenosyl-L-methionine <=> 2-Polyprenyl-6-methoxyphenol + S-Adenosyl-L-homocysteine (R08769, EC 2.1.1.222). Catalysed by 2-polyprenyl-6-hydroxyphenyl methylase / 3-demethylubiquinone-9 3-methyltransferase: LDH80_36100.
Step 6: 2-Polyprenyl-6-methoxyphenol => 2-Methoxy-6-all-trans-polyprenyl-1,4-benzoquinol. Reaction R12658. No gene is listed for this step.
Step 7: 2-Methoxy-6-all-trans-polyprenyl-1,4-benzoquinol => 5-Methoxy-2-methyl-3-(all-trans-polyprenyl)benzene-1,4-diol. S-Adenosyl-L-methionine + 2-Methoxy-6-all-trans-polyprenyl-1,4-benzoquinol <=> S-Adenosyl-L-homocysteine + 5-Methoxy-2-methyl-3-(all-trans-polyprenyl)benzene-1,4-diol (R09737, EC 2.1.1.201). Catalysed by demethylmenaquinone methyltransferase / 2-methoxy-6-polyprenyl-1,4-benzoquinol methylase: LDH80_17255.
Step 8: 5-Methoxy-2-methyl-3-(all-trans-polyprenyl)benzene-1,4-diol => 3-Demethylubiquinol. Reaction R12067. No gene is listed for this step.
Step 9: 3-Demethylubiquinol => Ubiquinol. S-Adenosyl-L-methionine + 3-Demethylubiquinol <=> S-Adenosyl-L-homocysteine + Ubiquinol (R12657, EC 2.1.1.64). Catalysed by 2-polyprenyl-6-hydroxyphenyl methylase / 3-demethylubiquinone-9 3-methyltransferase: LDH80_36100.

Reaction sequence 20 (genes listed for only part of it)
Step 1: GTP => (8S)-3',8-Cyclo-7,8-dihydroguanosine 5'-triphosphate. GTP + S-Adenosyl-L-methionine + Reduced acceptor <=> (8S)-3',8-Cyclo-7,8-dihydroguanosine 5'-triphosphate + 5'-Deoxyadenosine + L-Methionine + Acceptor (R09394, EC 4.1.99.22). Catalysed by GTP 3',8-cyclase: moaA (LDH80_07325), moaA (LDH80_30205).
Step 2: (8S)-3',8-Cyclo-7,8-dihydroguanosine 5'-triphosphate => Precursor Z. (8S)-3',8-Cyclo-7,8-dihydroguanosine 5'-triphosphate + H2O <=> Precursor Z + Diphosphate (R11372, EC 4.6.1.17). Catalysed by cyclic pyranopterin monophosphate synthase: moaC (LDH80_23410).
Step 3: Precursor Z => Molybdopterin. Precursor Z + 2 Thiocarboxy-[sulfur-carrier protein] <=> Molybdopterin + 2 Sulfur-carrier protein (R09395, EC 2.8.1.12). Catalysed by molybdopterin synthase catalytic subunit: LDH80_07315, LDH80_14220.
Step 4: Molybdopterin => Adenylated molybdopterin. Reaction R09726. No gene is listed for this step.
Step 5: Adenylated molybdopterin => Molybdoenzyme molybdenum cofactor. Adenylated molybdopterin + Molybdate <=> Molybdoenzyme molybdenum cofactor + AMP + H2O (R09735, EC 2.10.1.1). Catalysed by molybdopterin molybdotransferase: LDH80_07320, LDH80_20630, LDH80_23405.

Reaction sequence 21 (genes listed for only part of it)
Step 1: Tetrahydrofolate => 5,10-Methylenetetrahydrofolate. 5,10-Methylenetetrahydrofolate + Glycine + H2O <=> Tetrahydrofolate + L-Serine (R00945, EC 2.1.2.1). Catalysed by glycine hydroxymethyltransferase: LDH80_12930, LDH80_13440, LDH80_16025.
Step 2: 5,10-Methylenetetrahydrofolate <=> 5,10-Methenyltetrahydrofolate. 5,10-Methylenetetrahydrofolate + NADP+ <=> 5,10-Methenyltetrahydrofolate + NADPH (R01220, EC 1.5.1.5). Catalysed by methylenetetrahydrofolate dehydrogenase (NADP+) / methenyltetrahydrofolate cyclohydrolase: LDH80_02700, LDH80_16095.
Step 3: 5,10-Methenyltetrahydrofolate <=> 10-Formyltetrahydrofolate. 5,10-Methenyltetrahydrofolate + H2O <=> 10-Formyltetrahydrofolate + H+ (R01655, EC 3.5.4.9). Catalysed by methylenetetrahydrofolate dehydrogenase (NADP+) / methenyltetrahydrofolate cyclohydrolase: LDH80_02700, LDH80_16095.
Step 4: 10-Formyltetrahydrofolate => Tetrahydrofolate. Reaction R00943. No gene is listed for this step.

Further reactions
  Cobalt-sirohydrochlorin => Cobalt-factor III. Cobalt-sirohydrochlorin + S-Adenosyl-L-methionine <=> Cobalt-factor III + S-Adenosyl-L-homocysteine (R05808, EC 2.1.1.151). Catalysed by precorrin-2 C20-methyltransferase / precorrin-3B C17-methyltransferase: cobJ.
  Cobalt-precorrin 4 => Cobalt-precorrin 5A. Cobalt-precorrin 4 + S-Adenosyl-L-methionine <=> Cobalt-precorrin 5A + S-Adenosyl-L-homocysteine (R05810, EC 2.1.1.271). Catalysed by precorrin-4/cobalt-precorrin-4 C11-methyltransferase: cobM.
  Cobalt-precorrin 5B => Cobalt-precorrin 6. Cobalt-precorrin 5B + S-Adenosyl-L-methionine <=> Cobalt-precorrin 6 + S-Adenosyl-L-homocysteine (R07773, EC 2.1.1.195). Catalysed by cobalt-precorrin-5B (C1)-methyltransferase: LDH80_20950.
  Cobalt-precorrin 6 => Cobalt-dihydro-precorrin 6. Cobalt-precorrin 6 + NADH + H+ <=> Cobalt-dihydro-precorrin 6 + NAD+ (R05812, EC 1.3.1.106). Catalysed by precorrin-6A/cobalt-precorrin-6A reductase: LDH80_20955.
  Cobalt-dihydro-precorrin 6 => Cobalt-precorrin 7. Cobalt-dihydro-precorrin 6 + S-Adenosyl-L-methionine <=> Cobalt-precorrin 7 + S-Adenosyl-L-homocysteine + CO2 (R07774, EC 2.1.1.196). Catalysed by precorrin-6B C5,15-methyltransferase / cobalt-precorrin-6B C5,C15-methyltransferase: cbiE.
  Cobalt-precorrin 7 => Cobalt-precorrin 8. Cobalt-precorrin 7 + S-Adenosyl-L-methionine <=> Cobalt-precorrin 8 + S-Adenosyl-L-homocysteine (R07775, EC 2.1.1.289). Catalysed by precorrin-6B C5,15-methyltransferase / cobalt-precorrin-6B C5,C15-methyltransferase: cbiE.
  Cobalt-precorrin 8 <=> Cobyrinate (R05814, EC 5.4.99.60). Catalysed by precorrin-8X/cobalt-precorrin-8 methylmutase: LDH80_20970.
  Cobyrinate => Cob(II)yrinate a,c diamide. Cobyrinate + 2 L-Glutamine + 2 ATP + 2 H2O <=> Cob(II)yrinate a,c diamide + 2 L-Glutamate + 2 ADP + 2 Orthophosphate (R05815, EC 6.3.5.11). Catalysed by cobyrinic acid a,c-diamide synthase: LDH80_30015.
  (1R,6R)-6-Hydroxy-2-succinylcyclohexa-2,4-diene-1-carboxylate => 2-Succinylbenzoate. 2-Succinylbenzoate + H2O <=> (1R,6R)-6-Hydroxy-2-succinylcyclohexa-2,4-diene-1-carboxylate (R04031, EC 4.2.1.113). Catalysed by o-succinylbenzoate synthase: menC (LDH80_10840).
  Malonyl-[acp] methyl ester => 3-Ketoglutaryl-[acp] methyl ester. Malonyl-[acp] methyl ester + Malonyl-[acyl-carrier protein] <=> 3-Ketoglutaryl-[acp] methyl ester + CO2 + Acyl-carrier protein (R10115, EC 2.3.1.179). Catalysed by 3-oxoacyl-[acyl-carrier-protein] synthase II: LDH80_10415, fabF (LDH80_27165).
  3-Ketoglutaryl-[acp] methyl ester => 3-Hydroxyglutaryl-[acp] methyl ester. 3-Ketoglutaryl-[acp] methyl ester + NADPH + H+ <=> 3-Hydroxyglutaryl-[acp] methyl ester + NADP+ (R10116, EC 1.1.1.100). Catalysed by 3-oxoacyl-[acyl-carrier protein] reductase: LDH80_08830, LDH80_09305, fabG (LDH80_10545), LDH80_10580, LDH80_11650, LDH80_23300, LDH80_29815, LDH80_30115, fabG (LDH80_30240), fabG (LDH80_32970), LDH80_36300, LDH80_37210.
  Glutaryl-[acp] methyl ester => 3-Ketopimeloyl-[acp] methyl ester. Glutaryl-[acp] methyl ester + Malonyl-[acyl-carrier protein] <=> 3-Ketopimeloyl-[acp] methyl ester + CO2 + Acyl-carrier protein (R10119, EC 2.3.1.179). Catalysed by 3-oxoacyl-[acyl-carrier-protein] synthase II: LDH80_10415, fabF.
  3-Ketopimeloyl-[acp] methyl ester => 3-Hydroxypimeloyl-[acp] methyl ester. 3-Ketopimeloyl-[acp] methyl ester + NADPH + H+ <=> 3-Hydroxypimeloyl-[acp] methyl ester + NADP+ (R10120, EC 1.1.1.100). Catalysed by 3-oxoacyl-[acyl-carrier protein] reductase: LDH80_08830, LDH80_09305, fabG, LDH80_10580, LDH80_11650, LDH80_23300, LDH80_29815, LDH80_30115, LDH80_36300, LDH80_37210.
  Demethylmenaquinol => Menaquinol. Demethylmenaquinol + S-Adenosyl-L-methionine <=> Menaquinol + S-Adenosyl-L-homocysteine (R09736, EC 2.1.1.163). Catalysed by demethylmenaquinone methyltransferase / 2-methoxy-6-polyprenyl-1,4-benzoquinol methylase: LDH80_17255.
  D-Fructose 6-phosphate => D-Mannose 6-phosphate. D-Mannose 6-phosphate <=> D-Fructose 6-phosphate (R00772, EC 5.3.1.8). Catalysed by mannose-6-phosphate isomerase: manA (LDH80_24460).
  D-Mannose 1-phosphate => GDP-mannose. GTP + D-Mannose 1-phosphate <=> Diphosphate + GDP-mannose (R00885, EC 2.7.7.13). Catalysed by mannose-1-phosphate guanylyltransferase: LDH80_24395.
  D-Glucose 1-phosphate => UDP-glucose. UTP + D-Glucose 1-phosphate <=> Diphosphate + UDP-glucose (R00289, EC 2.7.7.9). Catalysed by UTP--glucose-1-phosphate uridylyltransferase: galU (LDH80_23400).
  UDP-glucose => UDP-glucuronate. UDP-glucose + H2O + 2 NAD+ <=> UDP-glucuronate + 2 NADH + 2 H+ (R00286, EC 1.1.1.22). Catalysed by UDPglucose 6-dehydrogenase: LDH80_24340.
  L-Gulonate => L-Gulono-1,4-lactone. L-Gulono-1,4-lactone + H2O <=> L-Gulonate (R02933, EC 3.1.1.17). Catalysed by gluconolactonase: LDH80_35350.
  2-Oxo-3-hydroxy-4-phosphobutanoate <=> O-Phospho-4-hydroxy-L-threonine. O-Phospho-4-hydroxy-L-threonine + 2-Oxoglutarate <=> 2-Oxo-3-hydroxy-4-phosphobutanoate + L-Glutamate (R05085, EC 2.6.1.52). Catalysed by phosphoserine aminotransferase: serC (LDH80_17725).
  Pyridoxine phosphate => Pyridoxal phosphate. Pyridoxine phosphate + Oxygen <=> Hydrogen peroxide + Pyridoxal phosphate (R00278, EC 1.4.3.5). Catalysed by pyridoxamine 5'-phosphate oxidase: pdxH (LDH80_17575), LDH80_22955.
  (2S)-2-Phospholactate => (2S)-Lactyl-2-diphospho-5'-guanosine. (2S)-2-Phospholactate + GTP <=> (2S)-Lactyl-2-diphospho-5'-guanosine + Diphosphate (R09397, EC 2.7.7.68). Catalysed by 2-phospho-L-lactate/phosphoenolpyruvate guanylyltransferase: cofC (LDH80_12440).
  (2S)-Lactyl-2-diphospho-5'-guanosine + 7,8-Didemethyl-8-hydroxy-5-deazariboflavin => Coenzyme F420-0. 7,8-Didemethyl-8-hydroxy-5-deazariboflavin + (2S)-Lactyl-2-diphospho-5'-guanosine <=> Coenzyme F420-0 + GMP (R09398, EC 2.7.8.28). Catalysed by LPPG:FO 2-phospho-L-lactate transferase: cofD (LDH80_24410).
  D-Glyceraldehyde 3-phosphate => (5-Formylfuran-3-yl)methyl phosphate. (5-Formylfuran-3-yl)methyl phosphate + Orthophosphate + 2 H2O <=> 2 D-Glyceraldehyde 3-phosphate (R10935, EC 4.2.3.153). Catalysed by (5-formylfuran-3-yl)methyl phosphate synthase: LDH80_37810.
  (2R)-O-Phospho-3-sulfolactate => (2R)-3-Sulfolactate. (2R)-O-Phospho-3-sulfolactate + H2O <=> (2R)-3-Sulfolactate + Orthophosphate (R05789, EC 3.1.3.71). Catalysed by 2-phosphosulfolactate phosphatase: LDH80_03820, LDH80_07825.
  3-Aminopropanal => beta-Alanine. 3-Aminopropanal + NAD+ + H2O <=> beta-Alanine + NADH + H+ (R00904, EC 1.2.1.3). Catalysed by aldehyde dehydrogenase (NAD+): LDH80_15665, LDH80_22190, LDH80_27555, LDH80_30865.
  8-Amino-7-(carboxyamino)nonanoate => Dethiobiotin. 8-Amino-7-(carboxyamino)nonanoate + ATP <=> Dethiobiotin + ADP + Orthophosphate (R12934, EC 6.3.3.3). Catalysed by dethiobiotin synthetase: bioD.
  L-Glutamate => gamma-L-Glutamyl-L-cysteine. ATP + L-Glutamate + L-Cysteine <=> ADP + Orthophosphate + gamma-L-Glutamyl-L-cysteine (R00894, EC 6.3.2.2). Catalysed by glutamate---cysteine ligase: egtA (LDH80_06185).
  D-Ribose 5-phosphate + D-Glyceraldehyde 3-phosphate + L-Glutamine => Pyridoxal phosphate. D-Ribose 5-phosphate + D-Glyceraldehyde 3-phosphate + L-Glutamine <=> Pyridoxal phosphate + L-Glutamate + 3 H2O + Orthophosphate (R10089, EC 4.3.3.6). Catalysed by pyridoxal 5'-phosphate synthase pdxS subunit: pdxS (LDH80_31955); pyridoxal 5'-phosphate synthase pdxT subunit: pdxT (LDH80_31960).
  Chorismate => 4-Amino-4-deoxychorismate. Chorismate + L-Glutamine <=> 4-Amino-4-deoxychorismate + L-Glutamate (R01716, EC 2.6.1.85). Catalysed by para-aminobenzoate synthetase component II: LDH80_20460; para-aminobenzoate synthetase component I: LDH80_31825.
  Phylloquinone => Phylloquinol. Phylloquinone + NADH + H+ <=> Phylloquinol + NAD+ (R03816, EC 1.6.5.2). Catalysed by NAD(P)H dehydrogenase (quinone): LDH80_01620; NAD(P)H dehydrogenase (quinone): LDH80_12345, wrbA (LDH80_19575); NAD(P)H dehydrogenase (quinone): LDH80_17085, LDH80_22115.
  Heme => Heme O. Heme + H2O + trans,trans-Farnesyl diphosphate <=> Heme O + Diphosphate (R07411, EC 2.5.1.141). Catalysed by heme o synthase: LDH80_29665.
  Heme O => Heme A. Heme O + H2O + 2 Acceptor <=> Heme A + 2 Reduced acceptor (R07412, EC 1.17.99.9). Catalysed by heme a synthase: LDH80_29680.
  GTP => 7,8-Dihydroneopterin 3'-triphosphate. GTP + H2O <=> 7,8-Dihydroneopterin 3'-triphosphate + Formate (R00424, EC 3.5.4.16). Catalysed by GTP cyclohydrolase IA: folE.
  4-Methyl-5-(2-phosphooxyethyl)thiazole + 4-Amino-5-hydroxymethyl-2-methylpyrimidine diphosphate => Thiamin monophosphate. 4-Amino-5-hydroxymethyl-2-methylpyrimidine diphosphate + 4-Methyl-5-(2-phosphooxyethyl)thiazole <=> Diphosphate + Thiamin monophosphate (R03223, EC 2.5.1.3). Catalysed by thiamine-phosphate pyrophosphorylase: thiE.
  Menaquinone => Menaquinol. Menaquinone + H+ + NADH <=> Menaquinol + NAD+ (R02964, EC 1.6.5.2). Catalysed by NAD(P)H dehydrogenase (quinone): LDH80_01620; NAD(P)H dehydrogenase (quinone): LDH80_12345, wrbA; NAD(P)H dehydrogenase (quinone): LDH80_17085, LDH80_22115.
  NAD+ => NADP+. ATP + NAD+ <=> ADP + NADP+ (R00104, EC 2.7.1.23). Catalysed by NAD+ kinase: LDH80_30415.
  Dihydrofolate <=> Folate. Dihydrofolate + NAD+ <=> Folate + NADH + H+ (R02235, EC 1.5.1.3). Catalysed by dihydrofolate reductase: LDH80_04035.
  Folate => Tetrahydrofolate. Tetrahydrofolate + 2 NAD+ <=> Folate + 2 NADH + 2 H+ (R00937, EC 1.5.1.3). Catalysed by dihydrofolate reductase: LDH80_04035.
  Tetrahydrofolate <=> THF-L-glutamate. ATP + Tetrahydrofolate + L-Glutamate <=> ADP + Orthophosphate + THF-L-glutamate (R00942, EC 6.3.2.17). Catalysed by dihydrofolate synthase / folylpolyglutamate synthase: LDH80_26225.
  Folate => Tetrahydrofolate. Tetrahydrofolate + 2 NADP+ <=> Folate + 2 NADPH + 2 H+ (R00940, EC 1.5.1.3). Catalysed by dihydrofolate reductase: LDH80_04035.
  Dihydrofolate <=> Folate. Dihydrofolate + NADP+ <=> Folate + NADPH + H+ (R02236, EC 1.5.1.3). Catalysed by dihydrofolate reductase: LDH80_04035.
  4-Amino-5-hydroxymethyl-2-methylpyrimidine => 4-Amino-2-methyl-5-(phosphooxymethyl)pyrimidine. ATP + 4-Amino-5-hydroxymethyl-2-methylpyrimidine <=> ADP + 4-Amino-2-methyl-5-(phosphooxymethyl)pyrimidine (R03471, EC 2.7.1.49). Catalysed by hydroxymethylpyrimidine/phosphomethylpyrimidine kinase: thiD.
  Enzyme N6-(dihydrolipoyl)lysine <=> Enzyme N6-(lipoyl)lysine. Enzyme N6-(dihydrolipoyl)lysine + NAD+ <=> Enzyme N6-(lipoyl)lysine + NADH + H+ (R07618, EC 1.8.1.4). Catalysed by dihydrolipoyl dehydrogenase: lpdA (LDH80_19970), lpdA (LDH80_28330).
  L-Methionine => S-Adenosyl-L-methionine. Orthophosphate + Diphosphate + S-Adenosyl-L-methionine <=> ATP + L-Methionine + H2O (R00177, EC 2.5.1.6). Catalysed by S-adenosylmethionine synthetase: metK (LDH80_18190), LDH80_19430, metK (LDH80_32190).
  Nicotinamide => Nicotinate. Nicotinamide + H2O <=> Nicotinate + Ammonia (R01268, EC 3.5.1.19). Catalysed by nicotinamidase/pyrazinamidase: LDH80_24960.
  Nicotinate => Nicotinate D-ribonucleotide. Nicotinate D-ribonucleotide + Diphosphate + ADP + Orthophosphate <=> Nicotinate + 5-Phospho-alpha-D-ribose 1-diphosphate + ATP + H2O + H+ (R01724, EC 6.3.4.21). Catalysed by nicotinate phosphoribosyltransferase: LDH80_03285, LDH80_24965.
  Cob(I)alamin => Cobamide coenzyme. ATP + Cob(I)alamin <=> Triphosphate + Cobamide coenzyme (R01492, EC 2.5.1.17). Catalysed by cob(I)alamin adenosyltransferase: LDH80_13360; cob(I)alamin adenosyltransferase: cobO.
  3-(4-Hydroxyphenyl)pyruvate => Homogentisate. 3-(4-Hydroxyphenyl)pyruvate + Oxygen <=> Homogentisate + CO2 (R02521, EC 1.13.11.27). Catalysed by 4-hydroxyphenylpyruvate dioxygenase: hppD (LDH80_24915).
  L-Cysteine => [Enzyme]-S-sulfanylcysteine. [Enzyme]-cysteine + L-Cysteine <=> [Enzyme]-S-sulfanylcysteine + L-Alanine (R07460, EC 2.8.1.7). Catalysed by cysteine desulfurase: LDH80_12865, LDH80_28465.
  Octanoic acid => [Lipoyl-carrier protein E2]-N6-octanoyl-L-lysine. ATP + Octanoic acid + Lipoyl-carrier protein E2 <=> [Lipoyl-carrier protein E2]-N6-octanoyl-L-lysine + AMP + Diphosphate (R12429, EC 6.3.1.20). Catalysed by lipoate---protein ligase: LDH80_08625.
  7,8-Dihydrobiopterin => Tetrahydrobiopterin. Tetrahydrobiopterin + NADP+ <=> 7,8-Dihydrobiopterin + NADPH + H+ (R11765, EC 1.5.1.3). Catalysed by dihydrofolate reductase: LDH80_04035.
  THF-polyglutamate <=> THF-polyglutamate. ATP + THF-polyglutamate(n) + L-Glutamate <=> ADP + Orthophosphate + THF-polyglutamate(n+1) (R04241, EC 6.3.2.17). Catalysed by dihydrofolate synthase / folylpolyglutamate synthase: LDH80_26225.

The pathway described above: Biosynthesis of cofactors - Streptomyces tanashiensis
KEGG pathway staa01240

Modules complete in this genome
  Tetrahydrofolate biosynthesis, GTP => THF (M00126)
  Adenine ribonucleotide biosynthesis, IMP => ADP,ATP (M00049)
  Pyrimidine ribonucleotide biosynthesis, UMP => UDP/UTP,CDP/CTP (M00052)
  NAD biosynthesis, aspartate => quinolinate => NAD (M00115)
  Pantothenate biosynthesis, valine/L-aspartate => pantothenate (M00119)
  Coenzyme A biosynthesis, pantothenate => CoA (M00120)
  Heme biosynthesis, plants and bacteria, glutamate => heme (M00121)
  Cobalamin biosynthesis, cobyrinate a,c-diamide => cobalamin (M00122)
  Biotin biosynthesis, pimeloyl-ACP/CoA => biotin (M00123)
  Siroheme biosynthesis, glutamyl-tRNA => siroheme (M00846)
  Lipoic acid biosynthesis, plants and bacteria, octanoyl-ACP => dihydrolipoyl-E2/H (M00881)
  Heme biosynthesis, bacteria, glutamyl-tRNA => coproporphyrin III => heme (M00926)
  Pyridoxal phosphate biosynthesis, R5P + glyceraldehyde-3P + glutamine => pyridoxal-P (M00916)
  Menaquinone biosynthesis, futalosine pathway (M00930)
